EMBL GEMs Bifidobacterium dentium JCM 1195 DSM 20436: Polyprenyl Metabolism
Organism: Bifidobacterium dentium JCM 1195 DSM 20436
5 reactions and 2 genes.
The model file names no subsystems; reactions are grouped by the subsystem or pathway that their identifiers have in BiGG, VMH, KEGG or MetaCyc, so a group may be only a fragment of its pathway.

1. DCPDPS
   Farnesyl diphosphate + 7 Isopentenyl diphosphate -> 7 Diphosphate + (E,E,E,E,E,E,E,Z,Z) Decaprenyl diphosphate  (cytosol)

2. UDPDPS2
   Isopentenyl diphosphate + (E,E,E,E,E,E,E,Z,Z) Decaprenyl diphosphate -> Diphosphate + Undecaprenyl diphosphate  (cytosol)
   Genes: BBDE_RS07765

3. Decaprenyl synthase, EC 2.5.1.91
   Farnesyl diphosphate + 7 Isopentenyl diphosphate -> 7 Diphosphate + All trans Decaprenyl diphosphate  (cytosol)

4. Undecaprenyl-diphosphate synthase
   Isopentenyl diphosphate + All trans Decaprenyl diphosphate -> Diphosphate + Undecaprenyl diphosphate  (cytosol)
   Genes: BBDE_RS07765

5. 2C-methyl-D-erythritol 2,4 cyclodiphosphate dehydratase
   2-C-methyl-D-erythritol 2,4-cyclodiphosphate + H+ -> 1-hydroxy-2-methyl-2-(E)-butenyl 4-diphosphate + H2O  (cytosol)
   Genes: ispG